Path2Models BMID000000141915: Cysteine and methionine metabolism
Organism: Lactobacillus plantarum (strain JDM1)
34 reactions and 46 genes.
The model assigns no subsystems; reactions are grouped by the KEGG pathway of their KEGG reaction, so a group may be only a fragment of its pathway. Arrows are two-way because the pipeline did not curate directions.

1. ATP:L-aspartate 4-phosphotransferase (MNXR861_i), EC 2.7.2.4
   ATP + L-aspartate(1-) ⇌ 4-phosphonato-L-aspartic acid(2-) + ADP  (intracellular)
   Genes: JDM1_0812 or JDM1_1931 or MetaCyc_GHFY_824_MONOMER or MetaCyc_GHFY_1999_MONOMER

2. L-Aspartate-4-semialdehyde:NADP+ oxidoreductase (phosphorylating) (MNXR832_i), EC 1.2.1.11
   H(+) + 4-phosphonato-L-aspartic acid(2-) + NADPH ⇌ L-aspartate 4-semialdehyde + NADP(+) + phosphate  (intracellular)
   Genes: JDM1_2067 or MetaCyc_GHFY_2137_MONOMER

3. L-Homoserine:NAD+ oxidoreductase (MNXR3044_i), EC 1.1.1.3
   H(+) + NADH(2-) + L-aspartate 4-semialdehyde ⇌ L-homoserine zwitterion + NAD(+)  (intracellular)
   Genes: JDM1_0468 or JDM1_2041

4. L-homoserine:NADP+ oxidoreductase (MNXR3045_i), EC 1.1.1.3
   H(+) + L-aspartate 4-semialdehyde + NADPH ⇌ L-homoserine zwitterion + NADP(+)  (intracellular)
   Genes: JDM1_0468 or JDM1_2041 or MetaCyc_GHFY_477_MONOMER or MetaCyc_GHFY_2111_MONOMER

5. Succinyl-CoA:L-homoserine O-succinyltransferase (MNXR3051_i), EC 2.3.1.46
   CoA + O-succinyl-L-homoserinate(1-) ⇌ L-homoserine zwitterion + succinyl-CoA(5-)  (intracellular)
   Genes: JDM1_2043

6. Acetyl-CoA:L-homoserine O-acetyltransferase (MNXR3046_i), EC 2.3.1.31
   CoA + O-acetyl-L-homoserine zwitterion ⇌ acetyl-CoA(4-) + L-homoserine zwitterion  (intracellular)

7. acetyl-CoA:L-serine O-acetyltransferase (MNXR4808_i), EC 2.3.1.30
   CoA + O-acetyl-L-serine zwitterion ⇌ acetyl-CoA(4-) + L-serine  (intracellular)
   Genes: JDM1_0226 or MetaCyc_GHFY_228_MONOMER

8. L-Serine hydro-lyase (MNXR4815_i), EC 4.3.1.17
   2-aminoacrylic acid + H2O ⇌ L-serine  (intracellular)
   Genes: JDM1_0408 or JDM1_0409

9. L-serine hydro-lyase (adding homocysteine; L-cystathionine-forming) (MNXR1363_i), EC 4.2.1.22
   H2O + L-cystathionine dizwitterion ⇌ homocysteine zwitterion + L-serine  (intracellular)
   Genes: MetaCyc_GHFY_230_MONOMER

10. L-cystathionine L-homocysteine-lyase (deaminating; pyruvate-forming) (MNXR1361_i), EC 4.4.1.8
   H2O + L-cystathionine dizwitterion ⇌ homocysteine zwitterion + NH4(+) + pyruvate  (intracellular)
   Genes: JDM1_0227 or JDM1_2207 or JDM1_2316 or JDM1_2806 or MetaCyc_GHFY_229_MONOMER or MetaCyc_GHFY_2884_MONOMER

11. 5-Methyltetrahydropteroyltri-L-glutamate:L-homocysteine S-methyltransferase (MNXR7613_i), EC 2.1.1.14
   homocysteine zwitterion + 5-methyltetrahydropteroyltri-L-glutamate(4-) ⇌ tetrahydropteroyltri-L-glutamate(4-) + L-methionine zwitterion  (intracellular)
   Genes: JDM1_1154 or JDM1_1098 or JDM1_1153 or MetaCyc_GHFY_1133_MONOMER or MetaCyc_GHFY_1191_MONOMER

12. R07396 (MNXR32571_i), EC 2.6.1.2, 2.6.1.42, 2.6.1.5, 2.6.1.57, 2.6.1.6, 2.6.1.73
   4-methylthio-2-oxobutanoate + L-glutamate ⇌ 2-oxoglutarate + L-methionine zwitterion  (intracellular)
   Genes: JDM1_0306

13. L-cysteate:2-oxoglutarate aminotransferase (MNXR31786_i), EC 2.6.1.1
   2-oxoglutarate + L-cysteate(1-) ⇌ 3-sulfonatopyruvate(2-) + L-glutamate  (intracellular)
   Genes: MetaCyc_GHFY_1501_MONOMER

14. ATP:L-methionine S-adenosyltransferase (MNXR3487_i), EC 2.5.1.6
   H2O + ATP + L-methionine zwitterion ⇌ diphosphate(3-) + S-adenosyl-L-methionine + phosphate  (intracellular)
   Genes: JDM1_1101 or MetaCyc_GHFY_1136_MONOMER

15. S-Adenosyl-L-methionine:L-homocysteine S-methyltransferase (MNXR2929_i), EC 2.1.1.-, 2.1.1.10
   H(+) + S-adenosyl-L-homocysteine + L-methionine zwitterion ⇌ homocysteine zwitterion + S-adenosyl-L-methionine  (intracellular)
   Genes: JDM1_1098 or JDM1_1153 or JDM1_1154 or MetaCyc_GHFY_1133_MONOMER or MetaCyc_GHFY_1190_MONOMER

16. S-(5-deoxy-D-ribos-5-yl)-L-homocysteine homocysteine-lyase [(4S)-4,5-dihydroxypentan-2,3-dione-forming] (MNXR4623_i), EC 4.4.1.21
   homocysteine zwitterion + (S)-4,5-dihydroxypentane-2,3-dione ⇌ S-(5-deoxy-D-ribos-5-yl)-L-homocysteine zwitterion  (intracellular)
   Genes: JDM1_0641 or MetaCyc_GHFY_651_MONOMER

17. S-Adenosyl-L-homocysteine homocysteinylribohydrolase (MNXR579_i), EC 3.2.2.9
   adenine + S-(5-deoxy-D-ribos-5-yl)-L-homocysteine zwitterion ⇌ S-adenosyl-L-homocysteine + H2O  (intracellular)
   Genes: JDM1_1826 or MetaCyc_GHFY_1867_MONOMER

18. O4-succinyl-L-homoserine:hydrogen sulfide S-(3-amino-3-carboxypropyl)transferase (MNXR32404_i), EC 2.5.1.-, 2.5.1.48, 4.2.99.9
   O-succinyl-L-homoserinate(1-) + hydrogen sulfide ⇌ homocysteine zwitterion + succinate(2-)  (intracellular)
   Genes: JDM1_2113

19. O-acetyl-L-homoserine acetate-lyase (L-homocysteine forming) (MNXR14935_i), EC 2.5.1.49
   H(+) + thioredoxin + trioxidosulfanidosulfate(1-) + O-acetyl-L-homoserine zwitterion ⇌ homocysteine zwitterion + thioredoxin disulfide + acetate + HSO(3)(-)  (intracellular)
   Genes: JDM1_2113 or JDM1_2042

20. O3-acetyl-L-serine:hydrogen-sulfide 2-amino-2-carboxyethyltransferase (MNXR30965_i), EC 2.5.1.47, 2.5.1.49, 2.5.1.65, 4.2.99.8
   acetate + L-cysteine zwitterion ⇌ O-acetyl-L-serine zwitterion + hydrogen sulfide  (intracellular)
   Genes: JDM1_0228 or MetaCyc_GHFY_230_MONOMER

21. O3-Acetyl-L-serine acetate-lyase (adding hydrogen sulfide) (MNXR1354_i), EC 2.5.1.47, 2.5.1.48
   H(+) + S-sulfo-L-cysteine + acetate ⇌ trioxidosulfanidosulfate(1-) + O-acetyl-L-serine zwitterion  (intracellular)
   Genes: MetaCyc_GHFY_230_MONOMER

22. L-Cysteine hydrogen-sulfide-lyase (deaminating; pyruvate-forming) (MNXR32753_i), EC 4.1.99.1, 4.4.1.1, 4.4.1.8
   H2O + L-cysteine zwitterion ⇌ H(+) + NH4(+) + pyruvate + hydrogen sulfide  (intracellular)
   Genes: JDM1_0227 or JDM1_2207 or JDM1_2316 or JDM1_2806

23. O-acetyl-L-homoserine:hydrogen sulfide S-(3-amino-3-carboxypropyl)transferase (MNXR30666_i), EC 2.5.1.49, 4.2.99.10, 4.2.99.8
   O-acetyl-L-homoserine zwitterion + hydrogen sulfide ⇌ homocysteine zwitterion + acetate  (intracellular)
   Genes: JDM1_2042 or JDM1_2113 or MetaCyc_GHFY_2112_MONOMER

24. O-Acetyl-L-homoserine succinate-lyase (adding cysteine) (MNXR3488_i), EC 2.5.1.48, 2.5.1.49, 4.2.99.9
   H(+) + acetate + L-cystathionine dizwitterion ⇌ L-cysteine zwitterion + O-acetyl-L-homoserine zwitterion  (intracellular)
   Genes: JDM1_2113

25. O-Succinyl-L-homoserine succinate-lyase (adding cysteine) (MNXR4843_i), EC 2.5.1.48, 4.2.99.9
   H(+) + succinate(2-) + L-cystathionine dizwitterion ⇌ L-cysteine zwitterion + O-succinyl-L-homoserinate(1-)  (intracellular)
   Genes: JDM1_2113 or MetaCyc_GHFY_2183_MONOMER

26. L-cystathionine cysteine-lyase (deaminating; 2-oxobutanoate-forming) (MNXR1358_i), EC 4.4.1.1
   H2O + L-cystathionine dizwitterion ⇌ NH4(+) + 2-oxobutanoate + L-cysteine zwitterion  (intracellular)
   Genes: MetaCyc_GHFY_230_MONOMER

27. O-Succinyl-L-homoserine succinate-lyase (deaminating; 2-oxobutanoate-forming) (MNXR4845_i), EC 2.5.1.48, 4.2.99.9
   H(+) + H2O + O-succinyl-L-homoserinate(1-) ⇌ 2 H(+) + NH4(+) + 2-oxobutanoate + succinate(2-)  (intracellular)
   Genes: JDM1_2113 or MetaCyc_GHFY_2183_MONOMER

28. L-Cystine L-Cysteine-lyase (deaminating) (MNXR1351_i), EC 4.4.1.1, 4.4.1.8
   H2O + L-cystine zwitterion ⇌ NH4(+) + pyruvate + 3-disulfanyl-L-alanine zwitterion  (intracellular)
   Genes: JDM1_0227 or JDM1_2207 or JDM1_2316 or JDM1_2806

29. L-Methionine:oxygen oxidoreductase (deaminating) (MNXR10201_i), EC 1.4.3.2
   H2O + dioxygen + L-methionine zwitterion ⇌ NH4(+) + hydrogen peroxide + 4-methylthio-2-oxobutanoate  (intracellular)
   Genes: JDM1_0306

30. 5-Methyltetrahydrofolate:L-homocysteine S-methyltransferase (MNXR3495_i), EC 2.1.1.13, 2.1.1.14
   L-methionine zwitterion + (6S)-5,6,7,8-tetrahydrofolate ⇌ homocysteine zwitterion + 5-methyltetrahydrofolate(2-)  (intracellular)
   Genes: JDM1_1098 or JDM1_1153 or JDM1_1154

31. Trimethylaminoacetate:L-homosysteine S-methyltransferase (MNXR949_i), EC 2.1.1.5
   homocysteine zwitterion + betaine ⇌ N,N-dimethylglycine zwitterion + L-methionine zwitterion  (intracellular)
   Genes: JDM1_1098 or JDM1_1153 or JDM1_1154

32. 3-Mercaptolactate:NAD+ oxidoreductase (MNXR31849_i), EC 1.1.1.27
   H(+) + NADH(2-) + 3-mercaptopyruvate ⇌ NAD(+) + 3-Mercaptolactate  (intracellular)
   Genes: JDM1_0314 or JDM1_0436 or JDM1_0908 or JDM1_1054 or JDM1_1964

33. Methylthioadenosine methylthioribohydrolase (MNXR55735_i), EC 3.2.2.16, 3.2.2.9
   adenine + 5-S-methyl-5-thio-alpha-D-ribofuranose ⇌ 5'-S-methyl-5'-thioadenosine + H2O  (intracellular)
   Genes: JDM1_1826

34. 5-Methylthio-5-deoxy-D-ribose-1-phosphate ketol-isomerase (MNXR3650_i), EC 5.3.1.23
   S-methyl-5-thio-alpha-D-ribose 1-phosphate(2-) ⇌ S-methyl-5-thio-D-ribulose 1-phosphate(2-)  (intracellular)